Pentose phosphate pathway in Campylobacter coli 84 2
Subsystem of AGORA2 Campylobacter coli 84 2, a genome-scale metabolic model of Campylobacter coli 84 2, version 2.01. It holds 8 reactions and 9 genes.

- Sedoheptulose 1,7-bisphosphate <=> Dihydroxyacetone phosphate + D-Erythrose 4-phosphate in the cytosol. Sedoheptulose 1,7-bisphosphate D-glyceraldehyde-3-phosphate-lyase (EC 4.1.2.13), encoded by CCO12_RS04770.
- Glyceraldehyde 3-phosphate + Sedoheptulose 7-phosphate <=> D-Erythrose 4-phosphate + D-Fructose 6-phosphate in the cytosol. Transaldolase (EC 2.2.1.2), encoded by 887287.3.770_41.peg.
- D-Erythrose 4-phosphate + D-xylulose 5-phosphate(2-) <=> D-Fructose 6-phosphate + Glyceraldehyde 3-phosphate in the cytosol. Transketolase (EC 2.2.1.1), encoded by 887287.3.41_42.peg.
- H+ + Thiamine diphosphate + D-xylulose 5-phosphate(2-) <=> alpha,beta-Dihydroxyethyl-ThDP + Glyceraldehyde 3-phosphate in the cytosol. D-xylulose-5-phosphate:thiamin diphosphate glycolaldehydetransferase, encoded by WP_002799805.1.
- alpha-D-Ribose 5-phosphate + D-xylulose 5-phosphate(2-) <=> Glyceraldehyde 3-phosphate + Sedoheptulose 7-phosphate in the cytosol. Transketolase (EC 2.2.1.1), encoded by 887287.3.41_42.peg.
- ATP + alpha-D-Ribose 5-phosphate <=> AMP + H+ + 5-Phospho-alpha-D-ribose 1-diphosphate in the cytosol. Phosphoribosylpyrophosphate Synthetase (EC 2.7.6.1), encoded by CCO12_RS05835 or FOC43_RS02890.
- alpha-D-Ribose 5-phosphate <=> D-ribulose 5-phosphate(2-) in the cytosol. Ribose-5-Phosphate Isomerase (EC 5.3.1.6), encoded by 887287.3.493_40.peg.
- D-ribulose 5-phosphate(2-) <=> D-xylulose 5-phosphate(2-) in the cytosol. Ribulose 5-Phosphate 3-Epimerase (EC 5.1.3.1), encoded by rpe or CCO12_RS00910.